BL (cumbof/muODE): adenosine nucleotides degradation II
Organism: an organism or community that the file does not name
15 reactions and 1 gene.

reaction | equation | compartment | EC | gene rule | PMID
Adenosine 5'-monophosphate phosphohydrolase | H2O + AMP => Phosphate + Adenosine | cytosol | 3.1.3.5 | CP001095_1_138 | -
Cytidine-5'-monophosphate phosphohydrolase | H2O + CMP => Phosphate + Cytidine | cytosol | 3.1.3.5 | CP001095_1_138 | -
Uridine 5'-monophosphate phosphohydrolase | H2O + UMP => Phosphate + Uridine | cytosol | 3.1.3.5 | CP001095_1_138 | -
Inosine 5'-monophosphate phosphohydrolase | H2O + IMP => Phosphate + Inosine | cytosol | 3.1.3.5 | CP001095_1_138 | -
Guanosine 5'-monophosphate phosphohydrolase | H2O + GMP => Phosphate + Guanosine | cytosol | 3.1.3.5 | CP001095_1_138 | -
Thymidylate 5'-phosphohydrolase | H2O + dTMP => Phosphate + Thymidine | cytosol | 3.1.3.5 | CP001095_1_138 | -
2'-Deoxycytidine 5'-monophosphate phosphohydrolase | H2O + dCMP => Phosphate + Deoxycytidine | cytosol | 3.1.3.5 | CP001095_1_138 | -
2'-Deoxyguanosine 5'-monophosphate phosphohydrolase | H2O + dGMP => Phosphate + Deoxyguanosine | cytosol | 3.1.3.5 | CP001095_1_138 | -
2'-Deoxyadenosine 5'-monophosphate phosphohydrolase | H2O + dAMP => Phosphate + Deoxyadenosine | cytosol | 3.1.3.5 | CP001095_1_138 | -
2'-Deoxyuridine 5'-monophosphate phosphohydrolase | H2O + dUMP => Phosphate + Deoxyuridine | cytosol | 3.1.3.5 | CP001095_1_138 | -
Nicotinamide ribonucleotide phosphohydrolase | H2O + Nicotinamide ribonucleotide => Phosphate + N-Ribosylnicotinamide | cytosol | 3.1.3.5 | CP001095_1_138 | -
Xanthosine 5'-phosphate phosphohydrolase | H2O + XMP => Phosphate + Xanthosine | cytosol | 3.1.3.5 | CP001095_1_138 | -
Nicotinate D-ribonucleotide phosphohydrolase | H2O + Nicotinate ribonucleotide => Phosphate + Nicotinate D-ribonucleoside | cytosol | 3.1.3.5 | CP001095_1_138 | -
5'-ribonucleotide phosphohydrolase | H2O + 5'-Ribonucleotide => Phosphate + H+ + Ribonucleoside | cytosol | 3.1.3.5 | CP001095_1_138 | -
5'-nucleotidase (dIMP) | H2O + dIMP => Phosphate + Deoxyinosine | cytosol | 3.1.3.5 | CP001095_1_138 | -